EMBL GEMs Kandleria vitulina DSM 20405: Tyrosine, Tryptophan, and Phenylalanine Metabolism
Organism: Kandleria vitulina DSM 20405
19 reactions and 19 genes.
The model file names no subsystems; reactions are grouped by the subsystem or pathway that their identifiers have in BiGG, VMH, KEGG or MetaCyc, so a group may be only a fragment of its pathway.

reaction | equation | compartment | EC | gene rule | PMID
DDPA: 3-deoxy-D-arabino-heptulosonate 7-phosphate synthetase | D-Erythrose 4-phosphate + H2O + Phosphoenolpyruvate -> 2-Dehydro-3-deoxy-D-arabino-heptonate 7-phosphate + Phosphate | cytosol | 2.5.1.54 | WP_031588889.1 | -
DHQS: 3-dehydroquinate synthase | 2-Dehydro-3-deoxy-D-arabino-heptonate 7-phosphate -> 3-Dehydroquinate + Phosphate | cytosol | 4.2.3.4 | WP_029070100.1 | -
DHQTi: 3-dehydroquinate dehydratase, irreversible | 3-Dehydroquinate -> 3-Dehydroshikimate + H2O | cytosol | 4.2.1.10 | WP_031589376.1 | -
SHK3Dr: Shikimate dehydrogenase | 3-Dehydroshikimate + H+ + NADPH <-> NADP+ + Shikimate | cytosol | 1.1.1.282 | WP_029072396.1 | -
SHKK: Shikimate kinase | ATP + Shikimate -> ADP + H+ + Shikimate 5-phosphate | cytosol | 2.7.1.71 | WP_029072418.1 | -
PSCVT: 3-phosphoshikimate 1-carboxyvinyltransferase | Phosphoenolpyruvate + Shikimate 5-phosphate <-> 5-O-(1-Carboxyvinyl)-3-phosphoshikimate + Phosphate | cytosol | 2.5.1.19 | WP_031588458.1 | -
CHORS: Chorismate synthase | 5-O-(1-Carboxyvinyl)-3-phosphoshikimate -> Chorismate + Phosphate | cytosol | 4.2.3.5 | WP_031588457.1 | -
ANS: Anthranilate synthase | Chorismate + L-Glutamine -> Anthranilate + L-Glutamate + H+ + Pyruvate | cytosol | 4.1.3.27 | WP_031589259.1 or (WP_029073217.1 and WP_031589259.1) | -
ANPRT: Anthranilate phosphoribosyltransferase | Anthranilate + 5-Phospho-alpha-D-ribose 1-diphosphate -> Diphosphate + N-(5-Phospho-D-ribosyl)anthranilate | cytosol | 2.4.2.18 | WP_029073216.1 or WP_031589259.1 | -
PRAIi: Phosphoribosylanthranilate isomerase (irreversible) | N-(5-Phospho-D-ribosyl)anthranilate -> 1-(2-Carboxyphenylamino)-1-deoxy-D-ribulose 5-phosphate | cytosol | 5.3.1.24 | WP_029070555.1 | -
IGPS: Indole-3-glycerol-phosphate synthase | 1-(2-Carboxyphenylamino)-1-deoxy-D-ribulose 5-phosphate + H+ -> C'-(3-Indolyl)-glycerol 3-phosphate + CO2 + H2O | cytosol | 4.1.1.48 | WP_031589260.1 | -
TRPS1: Tryptophan synthase (indoleglycerol phosphate) | C'-(3-Indolyl)-glycerol 3-phosphate + L-Serine -> Glyceraldehyde 3-phosphate + H2O + L-Tryptophan | cytosol | 4.2.1.20 | WP_029070556.1 and WP_031589261.1 | -
TRPS3: Tryptophan synthase (indoleglycerol phosphate) | C'-(3-Indolyl)-glycerol 3-phosphate -> Glyceraldehyde 3-phosphate + Indole | cytosol | 4.2.1.20 | WP_031589261.1 | -
TRPS2: Tryptophan synthase (indole) | Indole + L-Serine -> H2O + L-Tryptophan | cytosol | 4.2.1.20 | WP_029070556.1 | -
PHETA1: Phenylalanine transaminase | 2-Oxoglutarate + L-Phenylalanine <-> L-Glutamate + Phenylpyruvate | cytosol | 2.6.1.9 | WP_029069946.1 or WP_031588701.1 or WP_031589322.1 | -
TYRTA: Tyrosine transaminase | 2-Oxoglutarate + L-Tyrosine <-> 3-(4-Hydroxyphenyl)pyruvate + L-Glutamate | cytosol | 2.6.1.1, 2.6.1.5, 2.6.1.57 | WP_029069946.1 or WP_031588701.1 | -
CHORM: Chorismate mutase | Chorismate -> Prephenate | cytosol | 5.4.99.5 | WP_031588456.1 | -
PPND: Prephenate dehydrogenase | NAD+ + Prephenate -> 3-(4-Hydroxyphenyl)pyruvate + CO2 + NADH | cytosol | 1.3.1.12 | WP_031589895.1 | -
PPNDH: Prephenate dehydratase | H+ + Prephenate -> CO2 + H2O + Phenylpyruvate | cytosol | 4.2.1.91 | WP_031588456.1 | -

Genes: WP_029073216.1, WP_031589259.1, WP_029073217.1, WP_031588456.1, WP_031588457.1, WP_031588889.1, WP_029070100.1, WP_031589376.1, WP_031589260.1, WP_029069946.1, WP_031588701.1, WP_031589322.1, WP_031589895.1, WP_029070555.1, WP_031588458.1, WP_029072396.1, WP_029072418.1, WP_029070556.1, WP_031589261.1